One subsystem of AGORA2 Salmonella enterica subsp enterica serovar Enteritidis str CDC 2010K 1580, a genome-scale metabolic model of Salmonella enterica subsp enterica serovar Enteritidis str CDC 2010K 1580, version 2.01: 12 reactions and 11 genes.

1. 3-methyl-2-oxobutanoate hydroxymethyltransferase, EC 2.1.2.11
   3-methyl-2-oxobutanoate + H2O + 5,10-Methylenetetrahydrofolate -> 2-Dehydropantoate + 5,6,7,8-Tetrahydrofolate  (cytosol)
   Genes: 882876.3.623.peg

2. 2-dehydropantoate 2-reductase, EC 1.1.1.169
   2-Dehydropantoate + H+ + NADPH -> NADP+ + (R)-Pantoate  (cytosol)
   Genes: 882876.3.1150.peg or 882876.3.3419.peg

3. pantothenate synthase, EC 6.3.2.1
   beta-alanine + ATP + (R)-Pantoate -> AMP + H+ + (R)-Pantothenate + Diphosphate  (cytosol)
   Genes: 882876.3.622.peg

4. Pantothenate Kinase, EC 2.7.1.33
   ATP + (R)-Pantothenate -> D-4-Phosphopantothenate + ADP + H+  (cytosol)
   Genes: 882876.3.4724_7.peg

5. Phosphopantothenate-Cysteine Ligase, EC 6.3.2.-, 6.3.2.5
   D-4-Phosphopantothenate + ATP + L-cysteine -> N-((R)-4-Phosphopantothenoyl)-L-cysteine + AMP + H+ + Diphosphate  (cytosol)
   Genes: SEEE1580_RS25475

6. Phosphopantothenoylcysteine Decarboxylase, EC 4.1.1.36
   N-((R)-4-Phosphopantothenoyl)-L-cysteine + H+ -> CO2 + Pantetheine 4-phosphate  (cytosol)
   Genes: 882876.3.334.peg

7. Phosphopantetheine Adenylyltransferase (Ec 2.7.7.3)
   ATP + H+ + Pantetheine 4-phosphate -> Dephospho-CoA + Diphosphate  (cytosol)
   Genes: 882876.3.329_15.peg

8. Dephospho Coenzyme A Kinase, EC 2.7.1.24
   ATP + Dephospho-CoA -> ADP + CoA + H+  (cytosol)
   Genes: 882876.3.575_12.peg

9. ATP:Pantothenate 4-Phosphotransferase, EC 2.7.1.33
   ATP + pantetheine <-> ADP + H+ + Pantetheine 4-phosphate  (cytosol)
   Genes: 882876.3.4724_7.peg

10. (R)-4-Phosphopantothenate:L-Cysteine Ligase Ec:6.3.2.5
   D-4-Phosphopantothenate + CTP + L-cysteine -> N-((R)-4-Phosphopantothenoyl)-L-cysteine + CMP + H+ + Diphosphate  (cytosol)
   Genes: 882876.3.334.peg

11. acyl-carrier protein synthase, EC 2.7.8.7
   apoprotein + CoA -> acyl carrier protein + H+ + adenosine 3,5-bismonophosphate(4-)  (cytosol)
   Genes: SEEE1580_RS39735

12. [acyl-carrier-protein] phosphodiesterase, EC 3.1.4.14
   acyl carrier protein + H2O -> apoprotein + H+ + Pantetheine 4-phosphate  (cytosol)
   Genes: SEEE1580_RS29130

Subsystem: CoA synthesis